Cofactor and Prosthetic Group Biosynthesis in an organism or community that the file does not name
Subsystem of SRR9222150.asm1 (Gibbons-Lab/2021_microbiome_course_data), a genome-scale metabolic model of an organism or community that the file does not name. It holds 126 reactions and 105 genes.
The model file names no subsystems; reactions are grouped by the subsystem or pathway that their identifiers have in BiGG, VMH, KEGG or MetaCyc, so a group may be only a fragment of its pathway.

1. 4-amino-4-deoxychorismate synthase (ADCS), EC 2.6.1.85
   Chorismate + L-Glutamine → 4-amino-4-deoxychorismate + L-Glutamate  (cytosol)
   Genes: k141_251_56 or k141_40_24 or k141_40_25 or (k141_251_17 and k141_40_25) or (k141_40_24 and k141_40_25)

2. 4-aminobenzoate synthase (ADCL), EC 4.1.3.38
   4-amino-4-deoxychorismate → 4-Aminobenzoate + H+ + Pyruvate  (cytosol)
   Genes: k141_137_107 or k141_251_56 or k141_40_25

3. Dihydropteroate synthase (DHPS2), EC 2.5.1.15
   4-Aminobenzoate + 6-hydroxymethyl-dihydropterin pyrophosphate → Dihydropteroate + Diphosphate  (cytosol)
   Genes: k141_36_35

4. Dihydrofolate synthase (DHFS), EC 6.3.2.12, 6.3.2.17
   ATP + Dihydropteroate + L-Glutamate → ADP + 7,8-Dihydrofolate + H+ + Phosphate  (cytosol)
   Genes: k141_136_66

5. Dihydrofolate reductase (DHFR), EC 1.5.1.3
   7,8-Dihydrofolate + H+ + NADPH ⇌ NADP+ + 5,6,7,8-Tetrahydrofolate  (cytosol)
   Genes: k141_231_96 or k141_231_97 or k141_246_112

6. 1-deoxy-D-xylulose 5-phosphate synthase (DXPS), EC 2.2.1.7
   Glyceraldehyde 3-phosphate + H+ + Pyruvate → CO2 + 1-deoxy-D-xylulose 5-phosphate  (cytosol)
   Genes: k141_125_14

7. 1-deoxy-D-xylulose reductoisomerase (DXPRIi), EC 1.1.1.267
   1-deoxy-D-xylulose 5-phosphate + H+ + NADPH → 2-C-methyl-D-erythritol 4-phosphate + NADP+  (cytosol)
   Genes: k141_250_7

8. 2-C-methyl-D-erythritol 4-phosphate cytidylyltransferase (MEPCT), EC 2.7.7.60
   2-C-methyl-D-erythritol 4-phosphate + CTP + H+ → 4-(cytidine 5'-diphospho)-2-C-methyl-D-erythritol + Diphosphate  (cytosol)
   Genes: k141_109_120 or k141_194_22

9. 4-(cytidine 5'-diphospho)-2-C-methyl-D-erythritol kinase (CDPMEK), EC 2.7.1.148
   4-(cytidine 5'-diphospho)-2-C-methyl-D-erythritol + ATP → 2-phospho-4-(cytidine 5'-diphospho)-2-C-methyl-D-erythritol + ADP + H+  (cytosol)
   Genes: k141_136_63

10. 2-C-methyl-D-erythritol 2,4-cyclodiphosphate synthase (MECDPS), EC 4.6.1.12
   2-phospho-4-(cytidine 5'-diphospho)-2-C-methyl-D-erythritol → 2-C-methyl-D-erythritol 2,4-cyclodiphosphate + CMP  (cytosol)
   Genes: k141_109_120

11. 2C-methyl-D-erythritol 2,4 cyclodiphosphate dehydratase (MECDPDH2)
   2-C-methyl-D-erythritol 2,4-cyclodiphosphate + NADH → 1-hydroxy-2-methyl-2-(E)-butenyl 4-diphosphate + H2O + NAD+  (cytosol)
   Genes: k141_66_38

12. 1-hydroxy-2-methyl-2-(E)-butenyl 4-diphosphate reductase (dmpp) (DMPPS), EC 1.17.1.2
   1-hydroxy-2-methyl-2-(E)-butenyl 4-diphosphate + H+ + NADH → Dimethylallyl diphosphate + H2O + NAD+  (cytosol)
   Genes: k141_117_38 or k141_231_105

13. Dimethylallyltranstransferase (DMATT), EC 2.5.1.1
   Dimethylallyl diphosphate + Isopentenyl diphosphate → Geranyl diphosphate + Diphosphate  (cytosol)
   Genes: k141_207_67 or k141_231_109

14. Geranyltranstransferase (GRTT), EC 2.5.1.10
   Geranyl diphosphate + Isopentenyl diphosphate → Farnesyl diphosphate + Diphosphate  (cytosol)
   Genes: k141_207_67 or k141_231_109 or k141_231_152

15. Octaprenyl pyrophosphate synthase (OCTDPS), EC 2.5.1.90
   Farnesyl diphosphate + 5 Isopentenyl diphosphate → All-trans-Octaprenyl diphosphate + 5 Diphosphate  (cytosol)
   Genes: k141_207_67

16. Undecaprenyl diphosphate synthase (UDCPDPS), EC 2.5.1.31
   Farnesyl diphosphate + 8 Isopentenyl diphosphate + H+ → 8 Diphosphate + Undecaprenyl diphosphate  (cytosol)
   Genes: k141_231_152 or (k141_207_67 and k141_231_152)

17. 1-hydroxy-2-methyl-2-(E)-butenyl 4-diphosphate reductase (ipdp) (IPDPS), EC 1.17.1.2
   1-hydroxy-2-methyl-2-(E)-butenyl 4-diphosphate + H+ + NADH → H2O + Isopentenyl diphosphate + NAD+  (cytosol)
   Genes: k141_117_38 or k141_231_105

18. Pyridoxine 5'-phosphate synthase (PDX5PS)
   1-deoxy-D-xylulose 5-phosphate + NAD+ + O-Phospho-4-hydroxy-L-threonine → CO2 + 2 H2O + H+ + NADH + Pyridoxine 5'-phosphate + Phosphate  (cytosol)
   Genes: k141_246_52 or k141_90_48 or (k141_246_52 and k141_90_48)

19. Pyridoxine 5'-phosphate oxidase (anaerboic (PDX5PO2)
   NAD+ + Pyridoxine 5'-phosphate → H+ + NADH + Pyridoxal 5'-phosphate  (cytosol)

20. D-alanine transaminase (ALATA_D2)
   D-Alanine + Pyridoxal 5'-phosphate → Pyridoxamine 5'-phosphate + Pyruvate  (cytosol)
   Genes: k141_220_91

21. Hypothetical enyme (HYPOE), EC 3.1.3.74
   H2O + Pyridoxamine 5'-phosphate → Phosphate + Pyridoxamine  (cytosol)

22. Pyridoxamine kinase (PYDAMK), EC 2.7.1.35
   ATP + Pyridoxamine → ADP + H+ + Pyridoxamine 5'-phosphate  (cytosol)
   Genes: k141_129_74

23. Alanine transaminase (ALATA_L2)
   L-Alanine + Pyridoxal 5'-phosphate → Pyridoxamine 5'-phosphate + Pyruvate  (cytosol)
   Genes: k141_220_91

24. Pyridoxal 5-phosphate phosphatase (PYDXPP), EC 3.1.3.74
   H2O + Pyridoxal 5'-phosphate → Phosphate + Pyridoxal  (cytosol)
   Genes: k141_251_16

25. Pyridoxal 5-phosphate synthase (PYDXS), EC 4.3.3.6
   Glyceraldehyde 3-phosphate + L-Glutamine + D-Ribulose 5-phosphate ⇌ L-Glutamate + 3 H2O + H+ + Phosphate + Pyridoxal 5'-phosphate  (cytosol)

26. Glutamyl-tRNA synthetase (GLUTRS), EC 6.1.1.17, 6.1.1.24
   ATP + L-Glutamate + TRNA (Glu) → AMP + L-Glutamyl-tRNA(Glu) + Diphosphate  (cytosol)
   Genes: k141_146_175 or k141_160_35

27. Glutamyl-tRNA reductase (GLUTRR), EC 1.2.1.70
   L-Glutamyl-tRNA(Glu) + H+ + NADPH → L-Glutamate 1-semialdehyde + NADP+ + TRNA (Glu)  (cytosol)

28. Glutamate-1-semialdehyde aminotransferase (G1SAT), EC 5.4.3.8
   L-Glutamate 1-semialdehyde ⇌ 5-Amino-4-oxopentanoate  (cytosol)

29. Porphobilinogen synthase (PPBNGS), EC 4.2.1.24
   2 5-Amino-4-oxopentanoate → 2 H2O + H+ + Porphobilinogen  (cytosol)

30. Hydroxymethylbilane synthase (HMBS), EC 2.5.1.61, 4.3.1.8
   H2O + 4 Porphobilinogen → Hydroxymethylbilane + 4 Ammonium  (cytosol)

31. Uroporphyrinogen-III synthase (UPP3S), EC 4.2.1.75
   Hydroxymethylbilane → H2O + Uroporphyrinogen III  (cytosol)
   Genes: k141_131_104

32. Uroporphyrinogen methyltransferase (UPP3MT), EC 2.1.1.107
   2 S-Adenosyl-L-methionine + Uroporphyrinogen III → 2 S-Adenosyl-L-homocysteine + Dihydrosirohydrochlorin + H+  (cytosol)
   Genes: k141_131_104 or k141_131_39

33. Sirohydrochlorin dehydrogenase (NAD) (SHCHD2), EC 1.3.1.76
   Dihydrosirohydrochlorin + NAD+ → H+ + NADH + Sirohydrochlorin  (cytosol)
   Genes: k141_131_104 or k141_131_39

34. Sirohydrochlorin ferrochelatase (SHCHF), EC 4.99.1.4
   Fe2+ + Sirohydrochlorin → 3 H+ + Siroheme  (cytosol)
   Genes: k141_131_104 or k141_131_39

35. Uroporphyrinogen decarboxylase (uroporphyrinogen III) (UPPDC1), EC 4.1.1.37
   4 H+ + Uroporphyrinogen III → 4 CO2 + Coproporphyrinogen III  (cytosol)

36. Coproporphyrinogen oxidase (O2 required) (CPPPGO), EC 1.3.3.3
   Coproporphyrinogen III + 2 H+ + O2 → 2 CO2 + 2 H2O + Protoporphyrinogen IX  (cytosol)
   Genes: k141_231_84

37. Protoporphyrinogen oxidase (aerobic) (PPPGO), EC 1.3.3.4
   1.5 O2 + Protoporphyrinogen IX → 3 H2O + Protoporphyrin  (cytosol)
   Genes: k141_231_156

38. Ferrochelatase (FCLT), EC 4.99.1.1
   Fe2+ + Protoporphyrin → 2 H+ + Protoheme  (cytosol)
   Genes: k141_114_71

39. Oxygen Independent coproporphyrinogen-III oxidase (CPPPGO2), EC 1.3.98.3, 1.3.99.22
   2 S-Adenosyl-L-methionine + Coproporphyrinogen III → 2 CO2 + 2 5'-Deoxyadenosine + 2 L-Methionine + Protoporphyrinogen IX  (cytosol)
   Genes: k141_231_84

40. 5'-deoxyadenosine nuclosidase (5DOAN)
   5'-Deoxyadenosine + H2O → 5'-deoxyribose + Adenine  (cytosol)

41. O-Phospho-4-hydroxy-L-threonine:2-oxoglutarate aminotransferase (OHPBAT), EC 2.6.1.52
   L-Glutamate + 2-Oxo-3-hydroxy-4-phosphobutanoate ⇌ 2-Oxoglutarate + O-Phospho-4-hydroxy-L-threonine  (cytosol)
   Genes: k141_27_42

42. 2-oxoglutarate decarboxylase (OXGDC2), EC 4.1.1.71
   2-Oxoglutarate + H+ + Thiamine diphosphate → CO2 + Succinate semialdehyde-thiamin diphosphate anion  (cytosol)
   Genes: k141_251_18

43. 2-succinyl-6-hydroxy-2,4-cyclohexadiene 1-carboxylate synthase (SHCHCS2)
   Isochorismate + Succinate semialdehyde-thiamin diphosphate anion → 2-Succinyl-6-hydroxy-2,4-cyclohexadiene-1-carboxylate + Pyruvate + Thiamine diphosphate  (cytosol)
   Genes: k141_251_18

44. O-succinylbenzoate-CoA synthase (SUCBZS), EC 4.2.1.113
   2-Succinyl-6-hydroxy-2,4-cyclohexadiene-1-carboxylate → H2O + O-Succinylbenzoate  (cytosol)

45. O-succinylbenzoate-CoA ligase (SUCBZL), EC 6.2.1.26
   ATP + CoA + O-Succinylbenzoate → AMP + Diphosphate + O-Succinylbenzoyl-CoA  (cytosol)
   Genes: k141_204_83 or k141_27_20

46. 1,4-dihydroxy-2-napthoyl-CoA synthase (DHNCOAS)
   H+ + O-Succinylbenzoyl-CoA → 1,4-dihydroxy-2-napthoyl-CoA + H2O  (cytosol)
   Genes: k141_251_19

47. 1,4-dihydroxy-2-napthoyl-CoA thioesterase (DHNCOAT)
   1,4-dihydroxy-2-napthoyl-CoA + H2O → CoA + 1,4-Dihydroxy-2-naphthoate + H+  (cytosol)
   Genes: k141_251_16

48. Naphthoate synthase (NPHS), EC 4.1.3.36
   O-Succinylbenzoyl-CoA → CoA + 1,4-Dihydroxy-2-naphthoate  (cytosol)
   Genes: k141_251_19

49. Thiamin pyrophosphatase (TDP), EC 3.6.1.-, 3.6.1.15
   H2O + Thiamine diphosphate → H+ + Phosphate + Thiamin monophosphate  (cytosol)
   Genes: k141_207_38

50. Thiamine-phosphate kinase (TMPK), EC 2.7.4.16
   ATP + Thiamin monophosphate → ADP + Thiamine diphosphate  (cytosol)
   Genes: k141_65_45

51. 2-succinyl-5-enolpyruvyl-6-hydroxy-3-cyclohexene-1-carboxylate synthase (SEPHCHCS), EC 2.2.1.9
   2-Oxoglutarate + H+ + Isochorismate → 2-succinyl-5-enolpyruvyl-6-hydroxy-3-cyclohexene-1-carboxylate + CO2  (cytosol)
   Genes: k141_251_18

52. 2-succinyl-6-hydroxy-2,4-cyclohexadiene 1-carboxylate synthase (SHCHCS3), EC 4.2.99.20
   2-succinyl-5-enolpyruvyl-6-hydroxy-3-cyclohexene-1-carboxylate → 2-Succinyl-6-hydroxy-2,4-cyclohexadiene-1-carboxylate + Pyruvate  (cytosol)
   Genes: k141_251_18

53. 4-Hydroxy-L-threonine synthase (4HTHRS), EC 4.2.3.1
   H2O + O-Phospho-4-hydroxy-L-threonine → 4-Hydroxy-L-threonine + Phosphate  (cytosol)
   Genes: k141_90_109

54. 4-Hydroxy-L-threonine kinase (4HTHRK), EC 2.7.1
   4-Hydroxy-L-threonine + ATP → ADP + H+ + O-Phospho-4-hydroxy-L-threonine  (cytosol)

55. Pyridoxine 5-phosphate phosphatase (PDXPP), EC 3.1.3.74
   H2O + Pyridoxine 5'-phosphate → Phosphate + Pyridoxine  (cytosol)
   Genes: k141_251_16

56. Pyridoxine kinase (PYDXNK), EC 2.7.1.35
   ATP + Pyridoxine → ADP + H+ + Pyridoxine 5'-phosphate  (cytosol)
   Genes: k141_129_74

57. Thiazole phosphate synthesis (THZPSN)
   ATP + L-Cysteine + 1-deoxy-D-xylulose 5-phosphate + L-Tyrosine → 4-Hydroxy-benzyl alcohol + 4-Methyl-5-(2-phosphoethyl)-thiazole + L-Alanine + AMP + CO2 + H2O + H+ + Diphosphate  (cytosol)
   Genes: k141_12_21 or k141_23_25 or k141_24_75 or (k141_23_25 and k141_24_75)

58. Thiamine-phosphate diphosphorylase (TMPPP), EC 2.5.1.3
   2-Methyl-4-amino-5-hydroxymethylpyrimidine diphosphate + 4-Methyl-5-(2-phosphoethyl)-thiazole + H+ → Diphosphate + Thiamin monophosphate  (cytosol)
   Genes: k141_131_101 or k141_131_99

59. 8-amino-7-oxononanoate synthase (AOXSr), EC 2.3.1.47
   L-Alanine + H+ + Pimeloyl-CoA ⇌ 8-Amino-7-oxononanoate + CO2 + CoA  (cytosol)
   Genes: k141_137_26 or k141_199_16 or k141_251_108

60. Adenosylmethionine-8-amino-7-oxononanoate transaminase (AMAOTr), EC 2.6.1.62
   8-Amino-7-oxononanoate + S-Adenosyl-L-methionine ⇌ S-Adenosyl-4-methylthio-2-oxobutanoate + 7,8-Diaminononanoate  (cytosol)
   Genes: k141_199_15

61. Dethiobiotin synthase (DBTS), EC 6.3.3.3
   ATP + CO2 + 7,8-Diaminononanoate → ADP + Dethiobiotin + 3 H+ + Phosphate  (cytosol)
   Genes: k141_199_19

62. Biotin synthase (ala-L producing) (BTS2)
   L-Cysteine + Dethiobiotin ⇌ L-Alanine + Biotin + 2 H+  (cytosol)
   Genes: k141_199_14

63. Biotin synthase (BTS3r), EC 2.8.1.6
   Dethiobiotin + 2 Sulfur ⇌ Biotin + Hydrogen sulfide  (cytosol)
   Genes: k141_199_14

64. Biotin synthase (BTS4), EC 2.8.1.6
   S-Adenosyl-L-methionine + Dethiobiotin + Sulfur → Biotin + 5'-Deoxyadenosine + H+ + L-Methionine  (cytosol)
   Genes: k141_199_14

65. DTBTST
   2 S-Adenosyl-L-methionine + Dethiobiotin + Sulfur → Biotin + 2 5'-Deoxyadenosine + 2 L-Methionine  (cytosol)
   Genes: k141_199_14

66. Adenosyl cobinamide kinase (ADOCBIK), EC 2.7.1.156
   Adenosyl cobinamide + ATP → Adenosyl cobinamide phosphate + ADP + H+  (cytosol)
   Genes: k141_70_4

67. S-adenosylmethione:2-demthylmenaquinole methyltransferase (menaquinone 8) (AMMQLT8), EC 2.1.1.163
   2-Demethylmenaquinol 8 + S-Adenosyl-L-methionine → S-Adenosyl-L-homocysteine + H+ + Menaquinol 8  (cytosol)
   Genes: k141_199_94

68. S-adenosylmethione:2-demethylmenaquinone methyltransferase (AMMQT8_2)
   2-Demethylmenaquinone 8 + S-Adenosyl-L-methionine → S-Adenosyl-L-homocysteine + H+ + Menaquinone 8  (cytosol)
   Genes: k141_199_94

69. L-aspartate oxidase (ASPO4)
   L-Aspartate + Menaquinone 8 → H+ + Iminoaspartate + Menaquinol 8  (cytosol)
   Genes: k141_207_11

70. Quinolinate synthase (QULNS), EC 2.5.1.72
   Dihydroxyacetone phosphate + Iminoaspartate → 2 H2O + Phosphate + Quinolinate  (cytosol)
   Genes: k141_207_32

71. Nicotinate-nucleotide diphosphorylase (carboxylating) (NNDPR), EC 2.4.2.19
   2 H+ + 5-Phospho-alpha-D-ribose 1-diphosphate + Quinolinate → CO2 + Nicotinate D-ribonucleotide + Diphosphate  (cytosol)
   Genes: k141_146_326

72. 4-amino-2-methyl-5-phosphomethylpyrimidine synthetase (AMPMS2)
   5-amino-1-(5-phospho-D-ribosyl)imidazole + H2O + NAD+ → 4-Amino-2-methyl-5-phosphomethylpyrimidine + 2 Formate + 3 H+ + NADH  (cytosol)
   Genes: k141_131_98

73. Phosphomethylpyrimidine kinase (PMPK), EC 2.7.4.7
   4-Amino-2-methyl-5-phosphomethylpyrimidine + ATP → 2-Methyl-4-amino-5-hydroxymethylpyrimidine diphosphate + ADP  (cytosol)
   Genes: k141_129_74 or k141_131_101

74. Aspartate 1-decarboxylase (ASP1DC), EC 4.1.1.11, 4.1.1.15
   L-Aspartate + H+ → Beta-Alanine + CO2  (cytosol)
   Genes: k141_136_128 or k141_90_74

75. Pantothenate synthase (PANTS), EC 6.3.2.1
   Beta-Alanine + ATP + (R)-Pantoate → AMP + H+ + (R)-Pantothenate + Diphosphate  (cytosol)
   Genes: k141_90_73

76. Pantothenate kinase (PNTK), EC 2.7.1.33
   ATP + (R)-Pantothenate → D-4'-Phosphopantothenate + ADP + H+  (cytosol)
   Genes: k141_146_170 or k141_90_40

77. Phosphopantothenate-cysteine ligase (PPNCL2), EC 6.3.2.5
   D-4'-Phosphopantothenate + CTP + L-Cysteine → N-((R)-4-Phosphopantothenoyl)-L-cysteine + CMP + H+ + Diphosphate  (cytosol)
   Genes: k141_136_46

78. Phosphopantothenoylcysteine decarboxylase (PPCDC), EC 4.1.1.36
   N-((R)-4-Phosphopantothenoyl)-L-cysteine + H+ → CO2 + Pantetheine 4'-phosphate  (cytosol)
   Genes: k141_136_46

79. Pantetheine-phosphate adenylyltransferase (PTPATi), EC 2.7.7.3
   ATP + H+ + Pantetheine 4'-phosphate → Dephospho-CoA + Diphosphate  (cytosol)
   Genes: k141_230_39

80. Dephospho-CoA kinase (DPCOAK), EC 2.7.1.24
   ATP + Dephospho-CoA → ADP + CoA + H+  (cytosol)
   Genes: k141_137_43

81. L-aspartate oxidase (ASPO3)
   L-Aspartate + Ubiquinone-8 → H+ + Iminoaspartate + Ubiquinol-8  (cytosol)
   Genes: k141_207_11

82. L-aspartate oxidase (ASPO5), EC 1.5.99
   L-Aspartate + Fumarate → H+ + Iminoaspartate + Succinate  (cytosol)
   Genes: k141_207_11

83. L-aspartate oxidase (ASPO6), EC 1.4.3.16
   L-Aspartate + O2 → Hydrogen peroxide + H+ + Iminoaspartate  (cytosol)
   Genes: k141_207_11

84. 6-carboxyhexanoate-CoA ligase (CHCOAL), EC 6.2.1.14
   ATP + CoA + Pimelate → AMP + Pimeloyl-CoA + Diphosphate  (cytosol)

85. 3,4-Dihydroxy-2-butanone-4-phosphate synthase (DB4PS), EC 4.1.99.12
   D-Ribulose 5-phosphate → 3,4-dihydroxy-2-butanone 4-phosphate + Formate  (cytosol)
   Genes: k141_35_60

86. Riboflavin synthase (RBFSa), EC 2.5.1.78, 2.5.1.9
   4-(1-D-Ribitylamino)-5-aminouracil + 3,4-dihydroxy-2-butanone 4-phosphate → 6,7-Dimethyl-8-(1-D-ribityl)lumazine + 2 H2O + Phosphate  (cytosol)
   Genes: k141_225_9 or k141_90_60 or (k141_225_9 and k141_90_60)

87. Riboflavin synthase (RBFSb), EC 2.5.1.9
   2 6,7-Dimethyl-8-(1-D-ribityl)lumazine → 4-(1-D-Ribitylamino)-5-aminouracil + Riboflavin C17H20N4O6  (cytosol)
   Genes: k141_225_9 or k141_90_60 or (k141_225_9 and k141_90_60)

88. Riboflavin kinase (RBFK), EC 2.7.1.26
   ATP + Riboflavin C17H20N4O6 → ADP + FMN C17H19N4O9P + H+  (cytosol)
   Genes: k141_114_66

89. FMN adenylyltransferase (FMNAT), EC 2.7.7.2
   ATP + FMN C17H19N4O9P + H+ → FAD + Diphosphate  (cytosol)
   Genes: k141_114_66

90. FMN reductase (FMNRx2), EC 1.5.1.-, 1.5.1.38, 1.5.1.39
   FMN C17H19N4O9P + H+ + NADPH → Reduced FMN + NADP+  (cytosol)
   Genes: k141_36_73

91. 2,3-dihydroxybenzoylserine hydrolase (DHBSH)
   2,3-dihydroxybenzoylserine + H2O → 2,3-Dihydroxybenzoate + L-Serine  (cytosol)

92. 2,3-dihydro-2,3-dihydroxybenzoate dehydrogenase (DHBD), EC 1.3.1.28
   2,3-Dihydro-2,3-dihydroxybenzoate + NAD+ ⇌ 2,3-Dihydroxybenzoate + H+ + NADH  (cytosol)
   Genes: k141_204_81 or k141_246_112 or k141_249_49

93. 1-Deoxy-D-xylulose kinase (DXYLK), EC 2.7.1
   ATP + 1-deoxy-D-xylulose → ADP + 1-deoxy-D-xylulose 5-phosphate + H+  (cytosol)
   Genes: k141_136_87

94. Erythrose 4-phosphate dehydrogenase (E4PD), EC 1.2.1.72
   D-Erythrose 4-phosphate + H2O + NAD+ ⇌ 4-Phospho-D-erythronate + 2 H+ + NADH  (cytosol)
   Genes: k141_72_11

95. Erythronate 4-phosphate (4per) dehydrogenase (PERD), EC 1.1.1.290
   4-Phospho-D-erythronate + NAD+ ⇌ H+ + NADH + 2-Oxo-3-hydroxy-4-phosphobutanoate  (cytosol)
   Genes: k141_204_30 or k141_207_79

96. GDP diphosphokinase (GDPDPK), EC 2.7.6.5
   ATP + GDP → AMP + H+ + Guanosine 3',5'-bis(diphosphate)  (cytosol)
   Genes: k141_109_96 or k141_146_358

97. Guanosine-3',5'-bis(diphosphate) 3'-diphosphatase (PPGPPDP), EC 3.1.7.2
   H2O + Guanosine 3',5'-bis(diphosphate) → GDP + Diphosphate  (cytosol)
   Genes: k141_109_96 or k141_231_55

98. Glutathione oxidoreductase (GTHOr), EC 1.8.1.7
   Oxidized glutathione + H+ + NADPH ⇌ 2 Reduced glutathione + NADP+  (cytosol)
   Genes: k141_136_38 or k141_27_7

99. Formaldehyde glutathione ligase (spontaneous) (FALGTHLs), EC 4.4.1.22
   Formaldehyde + Reduced glutathione ⇌ Hydroxymethylglutathione  (cytosol)
   Genes: none (spontaneous)

100. Formaldehyde dehydrogenase (FALDH2), EC 1.1.1.284
   Hydroxymethylglutathione + NAD+ ⇌ S-Formylglutathione + H+ + NADH  (cytosol)
   Genes: k141_146_251

101. S-Formylglutathione hydralase (SFGTHi), EC 3.1.2.12
   S-Formylglutathione + H2O → Formate + Reduced glutathione + H+  (cytosol)
   Genes: k141_66_53

102. Glutathione hydralase (periplasmic) (GTHRDHpp), EC 3.4.19.13
   Reduced glutathione + H2O → Cys Gly + L-Glutamate  (periplasm)

103. GTP cyclohydrolase I (GTPCI), EC 3.5.4.16
   GTP + H2O → 2-Amino-4-hydroxy-6-(erythro-1,2,3-trihydroxypropyl)dihydropteridine triphosphate + Formate + H+  (cytosol)
   Genes: k141_194_15

104. Dihydroneopterin triphosphate pyrophosphatase (DNTPPA), EC 3.6.1.67
   2-Amino-4-hydroxy-6-(erythro-1,2,3-trihydroxypropyl)dihydropteridine triphosphate + H2O → Dihydroneopterin monophosphate + H+ + Diphosphate  (cytosol)
   Genes: k141_134_56 or k141_54_48

105. Dihydroneopterin monophosphate dephosphorylase (DNMPPA), EC 3.6.1.-
   Dihydroneopterin monophosphate + H2O → Dihydroneopterin + Phosphate  (cytosol)
   Genes: k141_134_56 or k141_54_48 or k141_66_29

106. Dihydroneopterin aldolase reversible (DHNPA2r), EC 4.1.2.25
   Dihydroneopterin ⇌ 6-hydroxymethyl dihydropterin + Glycolaldehyde  (cytosol)
   Genes: k141_207_52

107. 6-hydroxymethyl-dihydropterin pyrophosphokinase (HPPK2), EC 2.7.6.3
   6-hydroxymethyl dihydropterin + ATP → 6-hydroxymethyl-dihydropterin pyrophosphate + AMP + H+  (cytosol)
   Genes: k141_134_45 or k141_36_35

108. GTP cyclohydrolase II (25drapp) (GTPCII2), EC 3.5.4.25
   GTP + 3 H2O → 2,5-Diamino-6-(ribosylamino)-4-(3H)-pyrimidinone 5'-phosphate + Formate + 2 H+ + Diphosphate  (cytosol)
   Genes: k141_35_60

109. Diaminohydroxyphosphoribosylaminopryrimidine deaminase (25drapp) (DHPPDA2), EC 3.5.4.26
   2,5-Diamino-6-(ribosylamino)-4-(3H)-pyrimidinone 5'-phosphate + H2O + H+ → 5-Amino-6-(5'-phosphoribosylamino)uracil + Ammonium  (cytosol)
   Genes: k141_231_155

110. 5-amino-6-(5-phosphoribosylamino)uracil reductase (APRAUR), EC 1.1.1.193
   5-Amino-6-(5'-phosphoribosylamino)uracil + H+ + NADPH → 5-Amino-6-(5'-phosphoribitylamino)uracil + NADP+  (cytosol)
   Genes: k141_231_155

111. Pyrimidine phosphatase (PMDPHT), EC 3.1.3.-, 3.1.3.104
   5-Amino-6-(5'-phosphoribitylamino)uracil + H2O → 4-(1-D-Ribitylamino)-5-aminouracil + Phosphate  (cytosol)
   Genes: k141_129_19 or (k141_225_9 and k141_90_60)

112. GTP diphosphokinase (GTPDPK), EC 2.7.6.5
   ATP + GTP → AMP + Guanosine 3'-diphosphate 5'-triphosphate + H+  (cytosol)
   Genes: k141_109_96 or k141_146_358

113. Guanosine 3'-diphosphate 5'-triphosphate 3'-diphosphatase (GDPTPDP), EC 3.1.7.2
   Guanosine 3'-diphosphate 5'-triphosphate + H2O → GTP + Diphosphate  (cytosol)
   Genes: k141_109_96 or k141_231_55

114. Hydroxymethylpyrimidine kinase (ATP) (HMPK1), EC 2.7.1.49
   4-Amino-5-hydroxymethyl-2-methylpyrimidine + ATP → 4-Amino-2-methyl-5-phosphomethylpyrimidine + ADP + H+  (cytosol)
   Genes: k141_131_101

115. Isochorismate synthase (ICHORS), EC 5.4.4.2
   Chorismate ⇌ Isochorismate  (cytosol)
   Genes: k141_251_17 or k141_251_18 or k141_251_56

116. Isochorismatase (ICHORT), EC 3.3.2.1
   H2O + Isochorismate → 2,3-Dihydro-2,3-dihydroxybenzoate + Pyruvate  (cytosol)

117. Lipoate-ATP adenylate transferase (LIPATPT), EC 2.7.7.63, 6.3.1.20
   ATP + Lipoate + H+ → Lipoyl-AMP + Diphosphate  (cytosol)
   Genes: k141_136_37

118. Lipoyl-adenylate protein ligase (LIPAMPL)
   Lipoyl-AMP → AMP + Lipoate (protein bound)  (cytosol)
   Genes: k141_136_37

119. 3-methyl-2-oxobutanoate hydroxymethyltransferase (MOHMT), EC 2.1.2.11
   3-Methyl-2-oxobutanoate + H2O + 5,10-Methylenetetrahydrofolate → 2-Dehydropantoate + 5,6,7,8-Tetrahydrofolate  (cytosol)
   Genes: k141_136_119

120. 2-dehydropantoate 2-reductase (DPR), EC 1.1.1.169
   2-Dehydropantoate + H+ + NADPH → NADP+ + (R)-Pantoate  (cytosol)
   Genes: k141_129_73 or k141_146_338

121. NAD diphosphatase (NADDP), EC 3.6.1.22, 3.6.1.9
   H2O + NAD+ → AMP + 2 H+ + NMN  (cytosol)
   Genes: k141_136_106 or k141_146_164 or k141_35_76

122. Nicotinamide-nucleotide adenylyltransferase (NMNAT), EC 2.7.7.1, 2.7.7.18
   ATP + H+ + NMN → NAD+ + Diphosphate  (cytosol)
   Genes: k141_90_15

123. Nicotinamide-nucleotide amidase (NMNDA), EC 3.5.1.42
   H2O + NMN → Ammonium + Nicotinate D-ribonucleotide  (cytosol)
   Genes: k141_27_14

124. NAD kinase (NADK), EC 2.7.1.23
   ATP + NAD+ → ADP + H+ + NADP+  (cytosol)
   Genes: k141_246_54

125. NAD synthase (nh3) (NADS1), EC 6.3.1.5, 6.3.5.1
   ATP + Deamino-NAD+ + Ammonium → AMP + H+ + NAD+ + Diphosphate  (cytosol)
   Genes: k141_72_52

126. L threonine phosphate decarboxylase (THRPDC), EC 4.1.1.81
   H+ + L-Threonine O-3-phosphate → D-1-Aminopropan-2-ol O-phosphate + CO2  (cytosol)
   Genes: k141_134_119 or k141_160_6

Genes: k141_90_109, k141_137_107, k141_251_56, k141_40_25, k141_40_24, k141_251_17, k141_70_4, k141_220_91, k141_199_15, k141_199_94, k141_131_98, k141_137_26, k141_199_16, k141_251_108, k141_231_155, k141_136_128, k141_90_74, k141_207_11, k141_199_14, k141_136_63, k141_231_84, k141_35_60, k141_199_19, k141_204_81, k141_246_112, k141_249_49, k141_231_96, k141_231_97, k141_136_66, k141_251_19, k141_251_16, k141_207_52, k141_36_35, k141_207_67, k141_231_109, k141_117_38, k141_231_105, k141_134_56, k141_54_48, k141_66_29, k141_137_43, k141_129_73, k141_146_338, k141_250_7, k141_125_14, k141_136_87, k141_72_11, k141_146_251, k141_114_71, k141_114_66, k141_36_73, k141_109_96, k141_146_358, k141_231_55, k141_146_175, k141_160_35, k141_231_152, k141_136_38, k141_27_7, k141_194_15, k141_131_101, k141_134_45, k141_251_18, k141_136_37, k141_66_38, k141_109_120, k141_194_22, k141_136_119, k141_136_106, k141_146_164, k141_35_76, k141_246_54, k141_72_52, k141_90_15, k141_27_14, k141_146_326, k141_27_42, k141_90_73, k141_246_52, k141_90_48, k141_204_30, k141_207_79, k141_129_19, k141_225_9, k141_90_60, k141_129_74, k141_146_170, k141_90_40, k141_136_46, k141_231_156, k141_230_39, k141_207_32, k141_66_53, k141_131_104, k141_131_39, k141_204_83, k141_27_20, k141_207_38, k141_134_119, k141_160_6, k141_12_21, k141_23_25, k141_24_75, k141_65_45, k141_131_99